Biosynthesis of enediyne antibiotics - Rhodococcoides fascians PBTS 2
KEGG pathway rhs01059
Organism: Rhodococcoides fascians PBTS 2 (Prokaryotes > Bacteria > Actinomycetota > Rhodococcoides)
Derived from the reference map by orthology, which does not show that the pathway is active here.
Class: Metabolism > Metabolism of terpenoids and polyketides

Genes:
  A3Q41_00999: Soluble epoxide hydrolase [K21159]
